A KEGG organism pathway
Organism: Chlamydia trachomatis E/SW3 (Prokaryotes > Bacteria > Chlamydiota > Chlamydia) (part 2 of 3)
The steps and any description are KEGG's general ones. This genome's genes are matched to them by orthology.

Reaction sequence 14
Step 8: Riboflavin <=> FMN. ATP + Riboflavin <=> ADP + FMN (R00549, EC 2.7.1.26). Catalysed by riboflavin kinase / FMN adenylyltransferase: ribF (ESW3_0941).
Step 9: FMN <=> FAD. ATP + FMN <=> Diphosphate + FAD (R00161, EC 2.7.7.2). Catalysed by riboflavin kinase / FMN adenylyltransferase: ribF.

Reaction sequence 15 (genes listed for only part of it)
Step 1: UDP-N-acetyl-alpha-D-glucosamine <=> UDP-3-O-(3-hydroxytetradecanoyl)-N-acetylglucosamine. (3R)-3-Hydroxytetradecanoyl-[acyl-carrier protein] + UDP-N-acetyl-alpha-D-glucosamine <=> Acyl-carrier protein + UDP-3-O-(3-hydroxytetradecanoyl)-N-acetylglucosamine (R04567, EC 2.3.1.129). Catalysed by UDP-N-acetylglucosamine acyltransferase: lpxA (ESW3_5411).
Step 2: UDP-3-O-(3-hydroxytetradecanoyl)-N-acetylglucosamine <=> UDP-3-O-(3-hydroxytetradecanoyl)-D-glucosamine. UDP-3-O-(3-hydroxytetradecanoyl)-N-acetylglucosamine + H2O <=> UDP-3-O-(3-hydroxytetradecanoyl)-D-glucosamine + Acetate (R04587, EC 3.5.1.108). Catalysed by UDP-3-O-[3-hydroxymyristoyl] N-acetylglucosamine deacetylase: lpxC (ESW3_5431).
Step 3: UDP-3-O-(3-hydroxytetradecanoyl)-D-glucosamine <=> UDP-2,3-bis(3-hydroxytetradecanoyl)glucosamine. UDP-3-O-(3-hydroxytetradecanoyl)-D-glucosamine + (3R)-3-Hydroxytetradecanoyl-[acyl-carrier protein] <=> UDP-2,3-bis(3-hydroxytetradecanoyl)glucosamine + Acyl-carrier protein (R04550, EC 2.3.1.191). Catalysed by UDP-3-O-[3-hydroxymyristoyl] glucosamine N-acyltransferase: lpxD (ESW3_2451).
Step 4: UDP-2,3-bis(3-hydroxytetradecanoyl)glucosamine <=> Lipid X. Reaction R04549. No gene is listed for this step.
Step 5: UDP-2,3-bis(3-hydroxytetradecanoyl)glucosamine + Lipid X <=> Lipid A disaccharide. UDP-2,3-bis(3-hydroxytetradecanoyl)glucosamine + Lipid X <=> UDP + Lipid A disaccharide (R04606, EC 2.4.1.182). Catalysed by lipid-A-disaccharide synthase: lpxB (ESW3_4171).
Step 6: Lipid A disaccharide <=> 2,3,2'3'-Tetrakis(3-hydroxytetradecanoyl)-D-glucosaminyl-1,6-beta-D-glucosamine 1,4'-bisphosphate. ATP + Lipid A disaccharide <=> ADP + 2,3,2'3'-Tetrakis(3-hydroxytetradecanoyl)-D-glucosaminyl-1,6-beta-D-glucosamine 1,4'-bisphosphate (R04657, EC 2.7.1.130). Catalysed by tetraacyldisaccharide 4'-kinase: ESW3_4081.
Step 7: 2,3,2'3'-Tetrakis(3-hydroxytetradecanoyl)-D-glucosaminyl-1,6-beta-D-glucosamine 1,4'-bisphosphate <=> 3-Deoxy-D-manno-octulosonyl-lipid IV(A). 2,3,2'3'-Tetrakis(3-hydroxytetradecanoyl)-D-glucosaminyl-1,6-beta-D-glucosamine 1,4'-bisphosphate + CMP-3-deoxy-D-manno-octulosonate <=> 3-Deoxy-D-manno-octulosonyl-lipid IV(A) + CMP (R04658, EC 2.4.99.12). Catalysed by 3-deoxy-D-manno-octulosonic-acid transferase: gseA (ESW3_2091).
Step 8: 3-Deoxy-D-manno-octulosonyl-lipid IV(A) <=> KDO2-lipid IVA. 3-Deoxy-D-manno-octulosonyl-lipid IV(A) + CMP-3-deoxy-D-manno-octulosonate <=> KDO2-lipid IVA + CMP (R05074, EC 2.4.99.13). Catalysed by 3-deoxy-D-manno-octulosonic-acid transferase: gseA.
Step 9: KDO2-lipid IVA <=> Lauroyl-KDO2-lipid IV(A). Dodecanoyl-[acyl-carrier protein] + KDO2-lipid IVA <=> Lauroyl-KDO2-lipid IV(A) + Acyl-carrier protein (R05146, EC 2.3.1.241). Catalysed by Kdo2-lipid IVA lauroyltransferase/acyltransferase: htrB (ESW3_0101).
Step 10: Lauroyl-KDO2-lipid IV(A) <=> KDO2-lipid A. Reaction R05075. No gene is listed for this step.

Reaction sequence 16 (genes listed for only part of it)
Step 1: Oxaloacetate <=> Phosphoenolpyruvate. GTP + Oxaloacetate <=> GDP + Phosphoenolpyruvate + CO2 (R00431, EC 4.1.1.32). Catalysed by phosphoenolpyruvate carboxykinase (GTP): pckA (ESW3_7221). Alternatively: ITP + Oxaloacetate <=> IDP + Phosphoenolpyruvate + CO2 (R00726, EC 4.1.1.32). Catalysed by phosphoenolpyruvate carboxykinase (GTP): pckA.
Step 2: Phosphoenolpyruvate <=> 2-Phospho-D-glycerate. Reaction R00658 (eno), as in step 5 of reaction sequence 7.
Step 3: 2-Phospho-D-glycerate <=> 3-Phospho-D-glycerate. Reaction R01518 (pgmA), as in step 4 of reaction sequence 7.
Step 4: 3-Phospho-D-glycerate <=> 3-Phospho-D-glyceroyl phosphate. Reaction R01512 (pgk), as in step 3 of reaction sequence 7.
Step 5: 3-Phospho-D-glyceroyl phosphate <=> D-Glyceraldehyde 3-phosphate. Reaction R01061 (gapA), as in step 2 of reaction sequence 7.
Step 6: D-Glyceraldehyde 3-phosphate <=> Glycerone phosphate. Reaction R01015 (tpiS), as in step 1 of reaction sequence 7.
Step 7: Glycerone phosphate + D-Glyceraldehyde 3-phosphate <=> D-Fructose 1,6-bisphosphate. Reaction R01068 (dhnA), as in step 5 of reaction sequence 13.
Step 8: D-Fructose 1,6-bisphosphate <=> D-Fructose 6-phosphate. Reaction R00762. No gene is listed for this step.

Reaction sequence 17 (genes listed for only part of it)
Step 1: D-Glyceraldehyde 3-phosphate + Pyruvate <=> 1-Deoxy-D-xylulose 5-phosphate. Pyruvate + D-Glyceraldehyde 3-phosphate <=> 1-Deoxy-D-xylulose 5-phosphate + CO2 (R05636, EC 2.2.1.7). Catalysed by 1-deoxy-D-xylulose-5-phosphate synthase: dxs (ESW3_3351).
Step 2: 1-Deoxy-D-xylulose 5-phosphate <=> 2-C-Methyl-D-erythritol 4-phosphate. 2-C-Methyl-D-erythritol 4-phosphate + NADP+ <=> 1-Deoxy-D-xylulose 5-phosphate + NADPH + H+ (R05688, EC 1.1.1.267). Catalysed by 1-deoxy-D-xylulose-5-phosphate reductoisomerase: dxr (ESW3_0721).
Step 3: 2-C-Methyl-D-erythritol 4-phosphate <=> 4-(Cytidine 5'-diphospho)-2-C-methyl-D-erythritol. 2-C-Methyl-D-erythritol 4-phosphate + CTP <=> 4-(Cytidine 5'-diphospho)-2-C-methyl-D-erythritol + Diphosphate (R05633, EC 2.7.7.60). Catalysed by 2-C-methyl-D-erythritol 4-phosphate cytidylyltransferase: ispD (ESW3_4711).
Step 4: 4-(Cytidine 5'-diphospho)-2-C-methyl-D-erythritol <=> 2-Phospho-4-(cytidine 5'-diphospho)-2-C-methyl-D-erythritol. 4-(Cytidine 5'-diphospho)-2-C-methyl-D-erythritol + ATP <=> 2-Phospho-4-(cytidine 5'-diphospho)-2-C-methyl-D-erythritol + ADP (R05634, EC 2.7.1.148). Catalysed by 4-diphosphocytidyl-2-C-methyl-D-erythritol kinase: ispE (ESW3_8171).
Step 5: 2-Phospho-4-(cytidine 5'-diphospho)-2-C-methyl-D-erythritol <=> 2-C-Methyl-D-erythritol 2,4-cyclodiphosphate. 2-Phospho-4-(cytidine 5'-diphospho)-2-C-methyl-D-erythritol <=> 2-C-Methyl-D-erythritol 2,4-cyclodiphosphate + CMP (R05637, EC 4.6.1.12). Catalysed by 2-C-methyl-D-erythritol 2,4-cyclodiphosphate synthase: ispF (ESW3_4421).
Step 6: 2-C-Methyl-D-erythritol 2,4-cyclodiphosphate <=> 1-Hydroxy-2-methyl-2-butenyl 4-diphosphate. 2-C-Methyl-D-erythritol 2,4-cyclodiphosphate + 2 Reduced ferredoxin <=> 1-Hydroxy-2-methyl-2-butenyl 4-diphosphate + H2O + 2 Oxidized ferredoxin (R08689, EC 1.17.7.1). Catalysed by (E)-4-hydroxy-3-methylbut-2-enyl-diphosphate synthase: gcpE (ESW3_0581). Alternatively: 1-Hydroxy-2-methyl-2-butenyl 4-diphosphate + H2O + Oxidized flavodoxin <=> 2-C-Methyl-D-erythritol 2,4-cyclodiphosphate + Reduced flavodoxin (R10859, EC 1.17.7.3). Catalysed by (E)-4-hydroxy-3-methylbut-2-enyl-diphosphate synthase: gcpE.
Step 7: 1-Hydroxy-2-methyl-2-butenyl 4-diphosphate <=> Isopentenyl diphosphate. 1-Hydroxy-2-methyl-2-butenyl 4-diphosphate + 2 Reduced ferredoxin + 2 H+ <=> Isopentenyl diphosphate + 2 Oxidized ferredoxin + H2O (R05884, EC 1.17.7.4). Catalysed by 4-hydroxy-3-methylbut-2-en-1-yl diphosphate reductase: ispH (ESW3_8751).
Step 8: Isopentenyl diphosphate <=> Dimethylallyl diphosphate. Reaction R01123. No gene is listed for this step.

Reaction sequence 18 (genes listed for only part of it)
Step 1: Malonyl-[acyl-carrier protein] <=> Malonyl-[acp] methyl ester. Reaction R09543. No gene is listed for this step.
Step 2: Malonyl-[acp] methyl ester <=> 3-Ketoglutaryl-[acp] methyl ester. Malonyl-[acp] methyl ester + Malonyl-[acyl-carrier protein] <=> 3-Ketoglutaryl-[acp] methyl ester + CO2 + Acyl-carrier protein (R10115, EC 2.3.1.179). Catalysed by 3-oxoacyl-[acyl-carrier-protein] synthase II: fabF.
Step 3: 3-Ketoglutaryl-[acp] methyl ester <=> 3-Hydroxyglutaryl-[acp] methyl ester. 3-Ketoglutaryl-[acp] methyl ester + NADPH + H+ <=> 3-Hydroxyglutaryl-[acp] methyl ester + NADP+ (R10116, EC 1.1.1.100). Catalysed by 3-oxoacyl-[acyl-carrier protein] reductase: fabG.
Step 4: 3-Hydroxyglutaryl-[acp] methyl ester <=> Enoylglutaryl-[acp] methyl ester. 3-Hydroxyglutaryl-[acp] methyl ester <=> Enoylglutaryl-[acp] methyl ester + H2O (R10117, EC 4.2.1.59). Catalysed by 3-hydroxyacyl-[acyl-carrier-protein] dehydratase: fabZ.
Step 5: Enoylglutaryl-[acp] methyl ester <=> Glutaryl-[acp] methyl ester. Enoylglutaryl-[acp] methyl ester + NADPH + H+ <=> Glutaryl-[acp] methyl ester + NADP+ (R10118, EC 1.3.1.10). Catalysed by enoyl-[acyl-carrier protein] reductase I: fabI.
Step 6: Glutaryl-[acp] methyl ester <=> 3-Ketopimeloyl-[acp] methyl ester. Glutaryl-[acp] methyl ester + Malonyl-[acyl-carrier protein] <=> 3-Ketopimeloyl-[acp] methyl ester + CO2 + Acyl-carrier protein (R10119, EC 2.3.1.179). Catalysed by 3-oxoacyl-[acyl-carrier-protein] synthase II: fabF.
Step 7: 3-Ketopimeloyl-[acp] methyl ester <=> 3-Hydroxypimeloyl-[acp] methyl ester. 3-Ketopimeloyl-[acp] methyl ester + NADPH + H+ <=> 3-Hydroxypimeloyl-[acp] methyl ester + NADP+ (R10120, EC 1.1.1.100). Catalysed by 3-oxoacyl-[acyl-carrier protein] reductase: fabG.
Step 8: 3-Hydroxypimeloyl-[acp] methyl ester <=> Enoylpimeloyl-[acp] methyl ester. 3-Hydroxypimeloyl-[acp] methyl ester <=> Enoylpimeloyl-[acp] methyl ester + H2O (R10121, EC 4.2.1.59). Catalysed by 3-hydroxyacyl-[acyl-carrier-protein] dehydratase: fabZ.
Step 9: Enoylpimeloyl-[acp] methyl ester <=> Pimeloyl-[acyl-carrier protein] methyl ester. Enoylpimeloyl-[acp] methyl ester + NADPH + H+ <=> Pimeloyl-[acyl-carrier protein] methyl ester + NADP+ (R10122, EC 1.3.1.10). Catalysed by enoyl-[acyl-carrier protein] reductase I: fabI.
Step 10: Pimeloyl-[acyl-carrier protein] methyl ester <=> Pimeloyl-[acyl-carrier protein]. Reaction R09725. No gene is listed for this step.

Reaction sequence 19 (genes listed for only part of it)
Step 1: L-Glutamyl-tRNA(Glu) <=> (S)-4-Amino-5-oxopentanoate. Reaction R04109 (hemA), as in step 2 of reaction sequence 3.
Step 2: (S)-4-Amino-5-oxopentanoate <=> 5-Aminolevulinate. Reaction R02272 (hemL), as in step 3 of reaction sequence 3.
Step 3: 5-Aminolevulinate <=> Porphobilinogen. Reaction R00036 (hemB), as in step 4 of reaction sequence 3.
Step 4: Porphobilinogen <=> Hydroxymethylbilane. Reaction R00084 (hemC), as in step 5 of reaction sequence 3.
Step 5: Hydroxymethylbilane <=> Uroporphyrinogen III. Reaction R03165 (ESW3_4411), as in step 6 of reaction sequence 3.
Step 6: Uroporphyrinogen III <=> Coproporphyrinogen III. Reaction R03197 (hemE), as in step 7 of reaction sequence 3.
Step 7: Coproporphyrinogen III <=> Coproporphyrin III. Coproporphyrinogen III + 3 Oxygen <=> Coproporphyrin III + 3 Hydrogen peroxide (R04178, EC 1.3.3.15). Catalysed by protoporphyrinogen/coproporphyrinogen III oxidase: hemG.
Step 8: Coproporphyrin III <=> Fe-coproporphyrin III. Fe-coproporphyrin III + 2 H+ <=> Coproporphyrin III + Fe2+ (R11329, EC 4.99.1.9). Catalysed by protoporphyrin/coproporphyrin ferrochelatase: hemZ.
Step 9: Fe-coproporphyrin III <=> Heme. Reaction R11522. No gene is listed for this step.

Reaction sequence 20 (genes listed for only part of it)
Step 1: L-Aspartate <=> 4-Phospho-L-aspartate. ATP + L-Aspartate <=> ADP + 4-Phospho-L-aspartate (R00480, EC 2.7.2.4). Catalysed by aspartate kinase: lysC (ESW3_3671).
Step 2: 4-Phospho-L-aspartate <=> L-Aspartate 4-semialdehyde. L-Aspartate 4-semialdehyde + Orthophosphate + NADP+ <=> 4-Phospho-L-aspartate + NADPH + H+ (R02291, EC 1.2.1.11). Catalysed by aspartate-semialdehyde dehydrogenase: asd (ESW3_3681).
Step 3: L-Aspartate 4-semialdehyde <=> (2S,4S)-4-Hydroxy-2,3,4,5-tetrahydrodipicolinate. L-Aspartate 4-semialdehyde + Pyruvate <=> (2S,4S)-4-Hydroxy-2,3,4,5-tetrahydrodipicolinate + H2O (R10147, EC 4.3.3.7). Catalysed by 4-hydroxy-tetrahydrodipicolinate synthase: dapA (ESW3_3661).
Step 4: (2S,4S)-4-Hydroxy-2,3,4,5-tetrahydrodipicolinate <=> 2,3,4,5-Tetrahydrodipicolinate. 2,3,4,5-Tetrahydrodipicolinate + NAD+ + H2O <=> (2S,4S)-4-Hydroxy-2,3,4,5-tetrahydrodipicolinate + NADH + H+ (R04198, EC 1.17.1.8). Catalysed by 4-hydroxy-tetrahydrodipicolinate reductase: dapB (ESW3_3691). Alternatively: 2,3,4,5-Tetrahydrodipicolinate + NADP+ + H2O <=> (2S,4S)-4-Hydroxy-2,3,4,5-tetrahydrodipicolinate + NADPH + H+ (R04199, EC 1.17.1.8). Catalysed by 4-hydroxy-tetrahydrodipicolinate reductase: dapB.
Step 5: 2,3,4,5-Tetrahydrodipicolinate <=> LL-2,6-Diaminoheptanedioate. LL-2,6-Diaminoheptanedioate + 2-Oxoglutarate <=> 2,3,4,5-Tetrahydrodipicolinate + L-Glutamate + H2O (R07613, EC 2.6.1.83). Catalysed by LL-diaminopimelate aminotransferase: dapL (ESW3_3961).
Step 6: LL-2,6-Diaminoheptanedioate <=> meso-2,6-Diaminoheptanedioate (R02735, EC 5.1.1.7). Catalysed by diaminopimelate epimerase: dapF (ESW3_4381).
Step 7: meso-2,6-Diaminoheptanedioate <=> L-Lysine. Reaction R00451. No gene is listed for this step.

Reaction sequence 21
Step 1: D-Fructose 6-phosphate <=> D-Glucosamine 6-phosphate. Reaction R00768 (glmS), as in step 1 of reaction sequence 10.
Step 2: D-Glucosamine 6-phosphate <=> alpha-D-Glucosamine 1-phosphate. Reaction R02060 (ESW3_8301), as in step 2 of reaction sequence 10.
Step 3: alpha-D-Glucosamine 1-phosphate <=> N-Acetyl-alpha-D-glucosamine 1-phosphate. Reaction R05332 (glmU), as in step 3 of reaction sequence 10.
Step 4: N-Acetyl-alpha-D-glucosamine 1-phosphate <=> UDP-N-acetyl-alpha-D-glucosamine. Reaction R00416 (ESW3_7271), as in step 4 of reaction sequence 10.
Step 5: UDP-N-acetyl-alpha-D-glucosamine <=> UDP-N-acetyl-3-(1-carboxyvinyl)-D-glucosamine. Phosphoenolpyruvate + UDP-N-acetyl-alpha-D-glucosamine <=> UDP-N-acetyl-3-(1-carboxyvinyl)-D-glucosamine + Orthophosphate (R00660, EC 2.5.1.7). Catalysed by UDP-N-acetylglucosamine 1-carboxyvinyltransferase: murA (ESW3_4641).
Step 6: UDP-N-acetyl-3-(1-carboxyvinyl)-D-glucosamine <=> UDP-N-acetylmuramate. UDP-N-acetylmuramate + NAD+ <=> UDP-N-acetyl-3-(1-carboxyvinyl)-D-glucosamine + NADH + H+ (R03191, EC 1.3.1.98). Catalysed by UDP-N-acetylmuramate dehydrogenase: murB (ESW3_8461). Alternatively: UDP-N-acetylmuramate + NADP+ <=> UDP-N-acetyl-3-(1-carboxyvinyl)-D-glucosamine + NADPH + H+ (R03192, EC 1.3.1.98). Catalysed by UDP-N-acetylmuramate dehydrogenase: murB.

Reaction sequence 22 (genes listed for only part of it)
Step 1: UDP <=> dUDP. Reaction R02018 (nrdA, nrdB), as in step 7 of reaction sequence 5.
Step 2: dUDP <=> dUTP. Reaction R02331 (ndk), as in step 8 of reaction sequence 5.
Step 3: dUTP <=> dUMP. dUTP + H2O <=> dUMP + Diphosphate (R02100, EC 3.6.1.23). Catalysed by dUTP diphosphatase: dut (ESW3_2941).
Step 4: dUMP <=> dTMP. Reaction R02101 or R06613. No gene is listed for this step.
Step 5: dTMP <=> dTDP. ATP + dTMP <=> ADP + dTDP (R02094, EC 2.7.4.9). Catalysed by dTMP kinase: tdk (ESW3_1891).
Step 6: dTDP <=> dTTP. ATP + dTDP <=> ADP + dTTP (R02093, EC 2.7.4.6). Catalysed by nucleoside-diphosphate kinase: ndk.

Reaction sequence 23 (genes listed for only part of it)
Step 1: 2-Oxoglutarate + Enzyme N6-(lipoyl)lysine => [Dihydrolipoyllysine-residue succinyltransferase] S-succinyldihydrolipoyllysine. 2-Oxoglutarate + Thiamin diphosphate <=> 3-Carboxy-1-hydroxypropyl-ThPP + CO2 (R00621, EC 1.2.4.2). Catalysed by 2-oxoglutarate dehydrogenase E1 component: sucA (ESW3_0551). Then: 3-Carboxy-1-hydroxypropyl-ThPP + Enzyme N6-(lipoyl)lysine <=> [Dihydrolipoyllysine-residue succinyltransferase] S-succinyldihydrolipoyllysine + Thiamin diphosphate (R03316, EC 1.2.4.2). Catalysed by 2-oxoglutarate dehydrogenase E1 component: sucA. Alternatively: 2-Oxoglutarate + Enzyme N6-(lipoyl)lysine <=> [Dihydrolipoyllysine-residue succinyltransferase] S-succinyldihydrolipoyllysine + CO2 (R01700, EC 1.2.4.2). Catalysed by 2-oxoglutarate dehydrogenase E1 component: sucA.
Step 2: [Dihydrolipoyllysine-residue succinyltransferase] S-succinyldihydrolipoyllysine => Succinyl-CoA + Enzyme N6-(dihydrolipoyl)lysine. Succinyl-CoA + Enzyme N6-(dihydrolipoyl)lysine <=> CoA + [Dihydrolipoyllysine-residue succinyltransferase] S-succinyldihydrolipoyllysine (R02570, EC 2.3.1.61). Catalysed by 2-oxoglutarate dehydrogenase E2 component (dihydrolipoamide succinyltransferase): sucB (ESW3_0561), sucB_1 (ESW3_4061).
Step 3: Enzyme N6-(dihydrolipoyl)lysine <=> Enzyme N6-(lipoyl)lysine. Enzyme N6-(dihydrolipoyl)lysine + NAD+ <=> Enzyme N6-(lipoyl)lysine + NADH + H+ (R07618, EC 1.8.1.4). Catalysed by dihydrolipoyl dehydrogenase: lpdA (ESW3_5671).
Step 4: Succinyl-CoA <=> Succinate. ATP + Succinate + CoA <=> ADP + Orthophosphate + Succinyl-CoA (R00405, EC 6.2.1.5). Catalysed by succinyl-CoA synthetase alpha subunit: sucD (ESW3_8371); succinyl-CoA synthetase beta subunit: sucC (ESW3_8361).
Step 5: Succinate <=> Fumarate. Reaction R02164. No gene is listed for this step.
Step 6: Fumarate <=> (S)-Malate. (S)-Malate <=> Fumarate + H2O (R01082, EC 4.2.1.2). Catalysed by fumarate hydratase, class II: fumC (ESW3_8711).
Step 7: (S)-Malate <=> Oxaloacetate. (S)-Malate + NAD+ <=> Oxaloacetate + NADH + H+ (R00342, EC 1.1.1.37). Catalysed by malate dehydrogenase: mdhC (ESW3_3811).

Reaction sequence 24 (genes listed for only part of it)
Step 1: AMP <=> IMP. Reaction R00181. No gene is listed for this step.
Step 2: IMP <=> Inosine. IMP + H2O <=> Inosine + Orthophosphate (R01126, EC 3.1.3.5). Catalysed by 5'/3'-nucleotidase: surE (ESW3_2191).
Step 3: From the substrate of step 1: AMP <=> Adenosine. AMP + H2O <=> Adenosine + Orthophosphate (R00183, EC 3.1.3.5). Catalysed by 5'/3'-nucleotidase: surE.
Step 4: Adenosine <=> Inosine. Adenosine + H2O <=> Inosine + Ammonia (R01560, EC 3.5.4.4). Catalysed by purine-nucleoside/S-methyl-5'-thioadenosine phosphorylase / adenosine deaminase: ESW3_0571.
Step 5: Inosine <=> Hypoxanthine. Inosine + Orthophosphate <=> Hypoxanthine + alpha-D-Ribose 1-phosphate (R01863, EC 2.4.2.1). Catalysed by purine-nucleoside/S-methyl-5'-thioadenosine phosphorylase / adenosine deaminase: ESW3_0571.
Step 6: Hypoxanthine <=> Xanthine. Reaction R01768 or R01769. No gene is listed for this step.
Step 7: Xanthine <=> Urate. Reaction R02103 or R02107. No gene is listed for this step.

Reaction sequence 25
Step 1: Dimethylallyl diphosphate + Isopentenyl diphosphate <=> Geranyl diphosphate. Dimethylallyl diphosphate + Isopentenyl diphosphate <=> Diphosphate + Geranyl diphosphate (R01658, EC 2.5.1.1). Catalysed by geranylgeranyl diphosphate synthase, type II: ispA (ESW3_6391).
Step 2: Geranyl diphosphate + Isopentenyl diphosphate <=> trans,trans-Farnesyl diphosphate. Geranyl diphosphate + Isopentenyl diphosphate <=> Diphosphate + trans,trans-Farnesyl diphosphate (R02003, EC 2.5.1.10). Catalysed by geranylgeranyl diphosphate synthase, type II: ispA.
Step 3: trans,trans-Farnesyl diphosphate + Isopentenyl diphosphate <=> Geranylgeranyl diphosphate. trans,trans-Farnesyl diphosphate + Isopentenyl diphosphate <=> Diphosphate + Geranylgeranyl diphosphate (R02061, EC 2.5.1.29). Catalysed by geranylgeranyl diphosphate synthase, type II: ispA.

Reaction sequence 26 (genes listed for only part of it)
Step 1: D-Ribulose 5-phosphate <=> D-Arabinose 5-phosphate. D-Arabinose 5-phosphate <=> D-Ribulose 5-phosphate (R01530, EC 5.3.1.13). Catalysed by arabinose-5-phosphate isomerase: ESW3_4051.
Step 2: D-Arabinose 5-phosphate <=> 3-Deoxy-D-manno-octulosonate 8-phosphate. 3-Deoxy-D-manno-octulosonate 8-phosphate + Orthophosphate <=> Phosphoenolpyruvate + D-Arabinose 5-phosphate + H2O (R03254, EC 2.5.1.55). Catalysed by 2-dehydro-3-deoxyphosphooctonate aldolase (KDO 8-P synthase): kdsA (ESW3_6671).
Step 3: 3-Deoxy-D-manno-octulosonate 8-phosphate <=> 3-Deoxy-D-manno-octulosonate. Reaction R03350. No gene is listed for this step.
Step 4: 3-Deoxy-D-manno-octulosonate <=> CMP-3-deoxy-D-manno-octulosonate. CTP + 3-Deoxy-D-manno-octulosonate <=> Diphosphate + CMP-3-deoxy-D-manno-octulosonate (R03351, EC 2.7.7.38). Catalysed by 3-deoxy-manno-octulosonate cytidylyltransferase (CMP-KDO synthetase): kdsB (ESW3_1831).

Reaction sequence 27 (genes listed for only part of it)
Step 1: Tetrahydrofolate <=> 5,10-Methylenetetrahydrofolate. 5,10-Methylenetetrahydrofolate + Glycine + H2O <=> Tetrahydrofolate + L-Serine (R00945, EC 2.1.2.1). Catalysed by glycine hydroxymethyltransferase: glyA (ESW3_4401).
Step 2: 5,10-Methylenetetrahydrofolate <=> 5,10-Methenyltetrahydrofolate. 5,10-Methylenetetrahydrofolate + NADP+ <=> 5,10-Methenyltetrahydrofolate + NADPH (R01220, EC 1.5.1.5). Catalysed by methylenetetrahydrofolate dehydrogenase (NADP+) / methenyltetrahydrofolate cyclohydrolase: folD (ESW3_0791).
Step 3: 5,10-Methenyltetrahydrofolate <=> 10-Formyltetrahydrofolate. 5,10-Methenyltetrahydrofolate + H2O <=> 10-Formyltetrahydrofolate + H+ (R01655, EC 3.5.4.9). Catalysed by methylenetetrahydrofolate dehydrogenase (NADP+) / methenyltetrahydrofolate cyclohydrolase: folD.
Step 4: 10-Formyltetrahydrofolate <=> Tetrahydrofolate. Reaction R00943. No gene is listed for this step.

Reaction sequence 28 (genes listed for only part of it)
Step 1: IMP <=> N6-(1,2-Dicarboxyethyl)-AMP. Reaction R01135. No gene is listed for this step.
Step 2: N6-(1,2-Dicarboxyethyl)-AMP <=> AMP. Reaction R01083. No gene is listed for this step.
Step 3: AMP <=> ADP. ATP + AMP <=> 2 ADP (R00127, EC 2.7.4.3). Catalysed by adenylate kinase: adk (ESW3_1291).
Step 4: ADP <=> ATP. ATP + NDP <=> ADP + Nucleoside triphosphate (R00331, EC 2.7.4.6). Catalysed by nucleoside-diphosphate kinase: ndk.

Reaction sequence 29 (genes listed for only part of it)
Step 1: IMP <=> Xanthosine 5'-phosphate. Reaction R01130. No gene is listed for this step.
Step 2: Xanthosine 5'-phosphate <=> GMP. Reaction R01230 or R01231. No gene is listed for this step.
Step 3: GMP <=> GDP. ATP + GMP <=> ADP + GDP (R00332, EC 2.7.4.8). Catalysed by guanylate kinase: gmk (ESW3_0301).
Step 4: GDP <=> GTP. ATP + GDP <=> ADP + GTP (R00330, EC 2.7.4.6). Catalysed by nucleoside-diphosphate kinase: ndk.

Reaction sequence 30 (genes listed for only part of it)
Step 1: sn-Glycerol 3-phosphate <=> 1-Acyl-sn-glycerol 3-phosphate. sn-Glycerol 3-phosphate + Acyl-CoA <=> 1-Acyl-sn-glycerol 3-phosphate + CoA (R00851, EC 2.3.1.15). Catalysed by glycerol-3-phosphate O-acyltransferase: plsB (ESW3_8201).
Step 2: 1-Acyl-sn-glycerol 3-phosphate <=> Phosphatidate. Phosphatidate + CoA <=> 1-Acyl-sn-glycerol 3-phosphate + Acyl-CoA (R02241, EC 2.3.1.51). Catalysed by 1-acyl-sn-glycerol-3-phosphate acyltransferase: plsC (ESW3_4621), ESW3_7871.
Step 3: Phosphatidate <=> 1,2-Diacyl-sn-glycerol. Reaction R02239. No gene is listed for this step.
Step 4: 1,2-Diacyl-sn-glycerol <=> Triacylglycerol. Reaction R02251. No gene is listed for this step.

Reaction sequence 31 (genes listed for only part of it)
Step 1: Octanoyl-[acp] <=> [Lipoyl-carrier protein E2]-N6-octanoyl-L-lysine. Reaction R12427. No gene is listed for this step.
Step 2: [Lipoyl-carrier protein E2]-N6-octanoyl-L-lysine <=> Enzyme N6-(dihydrolipoyl)lysine. [Lipoyl-carrier protein E2]-N6-octanoyl-L-lysine + [Fe-S] cluster scaffold protein carrying a [4Fe-4S]2+ cluster + 2 S-Adenosyl-L-methionine + 2 Reduced [2Fe-2S] ferredoxin + 8 H+ <=> Enzyme N6-(dihydrolipoyl)lysine + [Fe-S] cluster scaffold protein + 2 Hydrogen sulfide + 4 Fe2+ + 2 L-Methionine + 2 5'-Deoxyadenosine + 2 Oxidized [2Fe-2S] ferredoxin (R12423, EC 2.8.1.8). Catalysed by lipoyl synthase: lipA (ESW3_5681).
Step 3: From the substrate of step 1: Octanoyl-[acp] <=> [Glycine cleavage system H]-N6-octanoyl-L-lysine. Reaction R12428. No gene is listed for this step.
Step 4: [Glycine cleavage system H]-N6-octanoyl-L-lysine <=> Dihydrolipoylprotein. [Glycine cleavage system H]-N6-octanoyl-L-lysine + [Fe-S] cluster scaffold protein carrying a [4Fe-4S]2+ cluster + 2 S-Adenosyl-L-methionine + 2 Reduced [2Fe-2S] ferredoxin + 8 H+ <=> Dihydrolipoylprotein + [Fe-S] cluster scaffold protein + 2 Hydrogen sulfide + 4 Fe2+ + 2 L-Methionine + 2 5'-Deoxyadenosine + 2 Oxidized [2Fe-2S] ferredoxin (R12424, EC 2.8.1.8). Catalysed by lipoyl synthase: lipA.

Reaction sequence 32 (genes listed for only part of it)
Step 1: GMP <=> Guanosine. GMP + H2O <=> Guanosine + Orthophosphate (R01227, EC 3.1.3.5). Catalysed by 5'/3'-nucleotidase: surE.
Step 2: Guanosine <=> Guanine. Guanosine + Orthophosphate <=> Guanine + alpha-D-Ribose 1-phosphate (R02147, EC 2.4.2.1). Catalysed by purine-nucleoside/S-methyl-5'-thioadenosine phosphorylase / adenosine deaminase: ESW3_0571.
Step 3: Guanine <=> Xanthine. Reaction R01676. No gene is listed for this step.
Step 4: Xanthine <=> Urate. Reaction R02103 or R02107. No gene is listed for this step.

Further reactions
- 5'-Methylthioadenosine <=> S-Methyl-5-thio-D-ribose 1-phosphate. 5'-Methylthioadenosine + Orthophosphate <=> Adenine + S-Methyl-5-thio-D-ribose 1-phosphate (R01402, EC 2.4.2.28). Catalysed by purine-nucleoside/S-methyl-5'-thioadenosine phosphorylase / adenosine deaminase: ESW3_0571.
- trans-Anhydromevalonate 5-phosphate <=> Isopentenyl phosphate. trans-Anhydromevalonate 5-phosphate <=> Isopentenyl phosphate + CO2 (R12895, EC 4.1.1.126). Catalysed by flavin prenyltransferase: ESW3_2211.
- D-Fructose 6-phosphate <=> D-Fructose 1,6-bisphosphate. ATP + D-Fructose 6-phosphate <=> ADP + D-Fructose 1,6-bisphosphate (R00756, EC 2.7.1.11). Catalysed by 6-phosphofructokinase 1: pfkA (ESW3_2061).
- Glycine <=> Ammonia. Glycine + Tetrahydrofolate + NAD+ <=> 5,10-Methylenetetrahydrofolate + Ammonia + CO2 + NADH + H+ (R01221, EC 1.4.1.27). Catalysed by dihydrolipoyl dehydrogenase: lpdA; glycine cleavage system H protein: gcsH (ESW3_2841).
- Demethylmenaquinol <=> Menaquinol. Demethylmenaquinol + S-Adenosyl-L-methionine <=> Menaquinol + S-Adenosyl-L-homocysteine (R09736, EC 2.1.1.163). Catalysed by demethylmenaquinone methyltransferase / 2-methoxy-6-polyprenyl-1,4-benzoquinol methylase: ubiE (ESW3_4361).
- 4-Hydroxybenzoate + all-trans-Polyprenyl diphosphate <=> 4-Hydroxy-3-polyprenylbenzoate. all-trans-Polyprenyl diphosphate + 4-Hydroxybenzoate <=> 4-Hydroxy-3-polyprenylbenzoate + Diphosphate (R05000, EC 2.5.1.39). Catalysed by 4-hydroxybenzoate polyprenyltransferase: ubiA (ESW3_2201).
- 4-Hydroxy-3-polyprenylbenzoate <=> 2-Polyprenylphenol. 2-Polyprenylphenol + CO2 <=> 4-Hydroxy-3-polyprenylbenzoate (R04985, EC 4.1.1.98). Catalysed by flavin prenyltransferase: ESW3_2211.
- 2-Methoxy-6-all-trans-polyprenyl-1,4-benzoquinol <=> 5-Methoxy-2-methyl-3-(all-trans-polyprenyl)benzene-1,4-diol. S-Adenosyl-L-methionine + 2-Methoxy-6-all-trans-polyprenyl-1,4-benzoquinol <=> S-Adenosyl-L-homocysteine + 5-Methoxy-2-methyl-3-(all-trans-polyprenyl)benzene-1,4-diol (R09737, EC 2.1.1.201). Catalysed by demethylmenaquinone methyltransferase / 2-methoxy-6-polyprenyl-1,4-benzoquinol methylase: ubiE.
- 4-Methyl-2-oxopentanoate + Thiamin diphosphate <=> 3-Methyl-1-hydroxybutyl-ThPP + CO2 (R07601, EC 1.2.4.4). Catalysed by 2-oxoisovalerate dehydrogenase E1 component: ESW3_3451.
- 3-Methyl-1-hydroxybutyl-ThPP + Enzyme N6-(lipoyl)lysine <=> [Dihydrolipoyllysine-residue (2-methylpropanoyl)transferase] S-(3-methylbutanoyl)dihydrolipoyllysine + Thiamin diphosphate (R07602, EC 1.2.4.4). Catalysed by 2-oxoisovalerate dehydrogenase E1 component: ESW3_3451.
- D-Mannose 6-phosphate <=> D-Mannose 1-phosphate (R01818, EC 5.4.2.8). Catalysed by phosphomannomutase: mrsA (ESW3_2971).
- Oxaloacetate <=> L-Aspartate. L-Aspartate + 2-Oxoglutarate <=> Oxaloacetate + L-Glutamate (R00355, EC 2.6.1.1). Catalysed by aspartate aminotransferase: aspC (ESW3_6481).
- Anthraniloyl-CoA <=> 2-Methylquinolin-4-ol. Anthraniloyl-CoA + 2 Malonyl-CoA <=> 2-Methylquinolin-4-ol + 3 CO2 + 3 CoA (R12049, EC 2.3.1.-). Catalysed by acyl carrier protein: acpP (ESW3_2381).
- Indoleglycerol phosphate <=> Indole. Indoleglycerol phosphate <=> Indole + D-Glyceraldehyde 3-phosphate (R02340, EC 4.2.1.20). Catalysed by tryptophan synthase alpha chain: trpA (ESW3_1721); tryptophan synthase beta chain: trpB (ESW3_1711).
- Pimeloyl-[acyl-carrier protein] <=> 8-Amino-7-oxononanoate. Pimeloyl-[acyl-carrier protein] + L-Alanine <=> 8-Amino-7-oxononanoate + Acyl-carrier protein + CO2 (R10124, EC 2.3.1.47). Catalysed by 8-amino-7-oxononanoate synthase: bioF (ESW3_7891).
- Pimeloyl-CoA <=> 8-Amino-7-oxononanoate. Pimeloyl-CoA + L-Alanine <=> 8-Amino-7-oxononanoate + CoA + CO2 (R03210, EC 2.3.1.47). Catalysed by 8-amino-7-oxononanoate synthase: bioF.
- Starch <=> Maltodextrin. Starch + n H2O <=> (n+1) Maltodextrin (R11261, EC 3.2.1.68). Catalysed by isoamylase: ESW3_0431.
- 3-[(1-Carboxyvinyl)oxy]benzoate <=> 6-Amino-6-deoxyfutalosine. S-Adenosyl-L-methionine + 3-[(1-Carboxyvinyl)oxy]benzoate + H2O <=> 6-Amino-6-deoxyfutalosine + L-Methionine + HCO3- (R10667, EC 2.5.1.120). Catalysed by aminodeoxyfutalosine synthase: ESW3_4341.
- Dehypoxanthine futalosine <=> Cyclic dehypoxanthine futalosine. Dehypoxanthine futalosine + S-Adenosyl-L-methionine <=> Cyclic dehypoxanthine futalosine + 5'-Deoxyadenosine + L-Methionine (R08588, EC 1.21.98.1). Catalysed by cyclic dehypoxanthinyl futalosine synthase: ESW3_7791.

This pathway is Metabolic pathways - Chlamydia trachomatis E/SW3.
KEGG pathway ces01100
